One subsystem of GCF_900114575.1 (pascalaldo/bigg_models_data), a genome-scale metabolic model of an organism or community that the file does not name: 3 reactions and 3 genes.
The model file names no subsystems; reactions are grouped by the subsystem or pathway that their identifiers have in BiGG, VMH, KEGG or MetaCyc, so a group may be only a fragment of its pathway.

reaction | equation | compartment | EC | gene rule | PMID
Alcohol dehydrogenase  glycerol  NADP | D-Glyceraldehyde + H+ + NADPH <-> Glycerol + NADP+ | cytosol | 1.1.1.2, 1.1.1.21, 1.1.1.372, 1.1.1.72 | CLOINNGCF_900114575_18775 | -
Dihydroxyacetone kinase | ATP + Dihydroxyacetone -> ADP + Dihydroxyacetone phosphate + H+ | cytosol | 2.7.1.29 | CLOINNGCF_900114575_00355 | -
D-Glyceraldehyde dehydrogenase | D-Glyceraldehyde + H2O + NAD+ -> (R)-Glycerate + 2 H+ + NADH | cytosol | 1.2.1.3 | CLOINNGCF_900114575_19535 | -

Subsystem: Glycerolipid metabolism